AGORA2 Staphylococcus aureus subsp aureus CIG1114: genome-scale metabolic model of Staphylococcus aureus subsp aureus CIG1114 (version 2.01)
AGORA2 reconstructs the metabolism of human-associated microbes: drafts from KBase/ModelSEED refined with the DEMETER pipeline (Heinken et al. 2023, PMID 36658342).

The model has 1411 reactions, 1174 metabolites and 846 genes. Metabolites by compartment: cytosol 1007, extracellular space 167.

Subsystems (reactions, genes):
- Transport, extracellular: 191, 153
- Exchange/demand reaction: 184, 111
- Glycerophospholipid metabolism: 161, 23
- Fatty acid synthesis: 124, 11
- Cell wall biosynthesis: 74, 32
- Nucleotide interconversion: 67, 32
- Valine, leucine, and isoleucine metabolism: 33, 26
- Glycolysis/gluconeogenesis: 33, 32
- Ubiquinone and other terpenoid-quinone biosynthesis: 24, 11
- Arginine and proline metabolism: 24, 26
- Folate metabolism: 24, 20
- Pyrimidine synthesis: 23, 14
- Pyruvate metabolism: 22, 26
- Glycine, serine, alanine, and threonine metabolism: 22, 23
- Citric acid cycle: 21, 21
- Pentose phosphate pathway: 21, 20
- Methionine and cysteine metabolism: 19, 21
- Peptide metabolism: 18, 3
- Histidine metabolism: 17, 16
- Reactions with no subsystem: 15, 21
- Vitamin B2 metabolism: 14, 14
- Aminosugar metabolism: 13, 16
- Vitamin B12 metabolism: 11, 3
- CoA synthesis: 11, 11
- Purine synthesis: 11, 11
- Phenylalanine metabolism: 11, 12
- Purine catabolism: 10, 10
- Heme synthesis: 10, 10
- Pyrimidine catabolism: 10, 5
- NAD metabolism: 10, 9
- Galactose metabolism: 9, 6
- Tryptophan metabolism: 9, 14
- Fatty acid oxidation: 9, 8
- Thiamine metabolism: 9, 9
- Lysine metabolism: 8, 11
- Alanine and aspartate metabolism: 8, 9
- Drug metabolism: 7, 4
- Glutamate metabolism: 7, 8
- Terpenoid backbone biosynthesis: 7, 5
- Glyoxylate and dicarboxylate metabolism: 7, 9
- Glutathione metabolism: 6, 4
- Urea cycle: 6, 7
- Cholesterol metabolism: 6, 5
- Fructose and mannose metabolism: 6, 6
- Propanoate metabolism: 5, 7
- Butanoate metabolism: 5, 5
- Biotin metabolism: 5, 6
- Squalene and cholesterol synthesis: 5, 6
- Starch and sucrose metabolism: 5, 3
- Unassigned: 5, 4
- Beta-alanine metabolism: 4, 3
- Nucleotide salvage pathway: 4, 4
- Vitamin B6 metabolism: 3, 4
- Pentose and glucuronate interconversions: 3, 3
- Tetrahydrobiopterin metabolism: 3, 2
- Naphthalene degradation: 3, 1
- Inositol phosphate metabolism: 3, 1
- Tyrosine metabolism: 3, 5
- ROS detoxification: 3, 8
- Polycyclic aromatic hydrocarbon degradation: 2, 1
- Aminobenzoate degradation: 2, 2
- Methane metabolism: 2, 2
- Oxidative phosphorylation: 2, 5
- tRNA Charging: 2, 2
- Nitrogen metabolism: 2, 1
- Sulfur metabolism: 2, 4
- Benzoate degradation: 1, 1
- Miscellaneous: 1, 0
- Selenoamino acid metabolism: 1, 1
- Biosynthesis of siderophore group nonribosomal peptides: 1, 1
- Lipoate metabolism: 1, 2
- Others: 1, 1